One subsystem of model_glucose_galactose (bioasp/seed2lp), a genome-scale metabolic model of Escherichia coli str. K-12 substr. MG1655: 22 reactions and 24 genes.
The model file names no subsystems; reactions are grouped by the subsystem or pathway that their identifiers have in BiGG, VMH, KEGG or MetaCyc, so a group may be only a fragment of its pathway.

reaction | equation | compartment | EC | gene rule | PMID
Alanyl-tRNA synthetase | L-Alanine + ATP + TRNA(Ala) -> L-Alanyl-tRNA(Ala) + AMP + Diphosphate | cytosol | 6.1.1.7 | alaS | -
Asparaginyl-tRNA synthetase | L-Asparagine + ATP + TRNA Asn -> AMP + L-Asparaginyl-tRNA(Asn) + Diphosphate | cytosol | 6.1.1.22 | asnS | -
Aspartyl-tRNA synthetase | L-Aspartate + ATP + TRNA(Asp) -> AMP + L-Aspartyl-tRNA(Asp) + Diphosphate | cytosol | 6.1.1.12, 6.1.1.23 | aspS | -
Cysteinyl-tRNA synthetase | ATP + L-Cysteine + TRNA(Cys) -> AMP + L-Cysteinyl-tRNA(Cys) + Diphosphate | cytosol | 6.1.1.16, 6.1.1.15 | cysS | -
Arginyl-tRNA synthetase | L-Arginine + ATP + TRNA(Arg) -> AMP + L-Arginyl-tRNA(Arg) + Diphosphate | cytosol | 6.1.1.19 | argS | -
Glutaminyl-tRNA synthetase | ATP + L-Glutamine + TRNA(Gln) -> AMP + L-Glutaminyl-tRNA(Gln) + Diphosphate | cytosol | 6.1.1.18 | glnS | -
Glycyl-tRNA synthetase | ATP + Glycine + TRNA(Gly) -> AMP + Glycyl-tRNA(Gly) + Diphosphate | cytosol | 6.1.1.14 | glyS and glyQ | -
Histidyl-tRNA synthetase | ATP + L-Histidine + TRNA(His) -> AMP + L-Histidyl-tRNA(His) + Diphosphate | cytosol | 6.1.1.21 | hisS | -
Isoleucyl-tRNA synthetase | ATP + L-Isoleucine + TRNA(Ile) -> AMP + L-Isoleucyl-tRNA(Ile) + Diphosphate | cytosol | 6.1.1.5 | ileS | -
Leucyl-tRNA synthetase | ATP + L-Leucine + TRNA(Leu) -> AMP + L-Leucyl-tRNA(Leu) + Diphosphate | cytosol | 6.1.1.4 | leuS | -
Methionyl-tRNA synthetase | ATP + L-Methionine + TRNA(Met) -> AMP + L-Methionyl-tRNA (Met) + Diphosphate | cytosol | 6.1.1.10 | metG | -
Methionyl-tRNA formyltransferase | 10-Formyltetrahydrofolate + L-Methionyl-tRNA (Met) -> N-Formylmethionyl-tRNA + H+ + 5,6,7,8-Tetrahydrofolate | cytosol | 2.1.2.9 | fmt | -
Lysyl-tRNA synthetase | ATP + L-Lysine + TRNA(Lys) -> AMP + L-Lysine-tRNA (Lys) + Diphosphate | cytosol | 6.1.1.6 | lysU or lysS | -
Phenylalanyl-tRNA synthetase | ATP + L-Phenylalanine + TRNA(Phe) -> AMP + L-Phenylalanyl-tRNA(Phe) + Diphosphate | cytosol | 6.1.1.20 | pheT and pheS | -
Prolyl-tRNA synthetase | ATP + L-Proline + TRNA(Pro) -> AMP + Diphosphate + L-Prolyl-tRNA(Pro) | cytosol | 6.1.1.15 | proS | -
Seryl-tRNA synthetase | ATP + L-Serine + TRNA(Ser) -> AMP + Diphosphate + L-Seryl-tRNA(Ser) | cytosol | 6.1.1.11 | serS | -
Seryl-tRNA synthetase (selenocystein) | ATP + L-Serine + TRNA(SeCys) -> AMP + Diphosphate + L-Seryl-tRNA(Sec) | cytosol | 6.1.1.11 | serS | -
Selenocysteine synthase | Selenophosphate + L-Seryl-tRNA(Sec) -> H+ + Phosphate + L-Selenocysteinyl-tRNA(Sec) | cytosol | 2.9.1.1 | selA | -
Threonyl-tRNA synthetase | ATP + L-Threonine + TRNA(Thr) -> AMP + Diphosphate + L-Threonyl-tRNA(Thr) | cytosol | 6.1.1.3 | thrS | -
Tryptophanyl-tRNA synthetase | ATP + TRNA(Trp) + L-Tryptophan -> AMP + Diphosphate + L-Tryptophanyl-tRNA(Trp) | cytosol | 6.1.1.2 | trpS | -
Tyrosyl-tRNA synthetase | ATP + TRNA(Tyr) + L-Tyrosine -> AMP + Diphosphate + L-Tyrosyl-tRNA(Tyr) | cytosol | 6.1.1.1 | tyrS | -
Valyl-tRNA synthetase | ATP + TRNA(Val) + L-Valine -> AMP + Diphosphate + L-Valyl-tRNA(Val) | cytosol | 6.1.1.9 | valS | -

Subsystem: tRNA charging